De Novo Triacylglycerol Biosynthesis TG(10:0/12:0/i-19:0) (SMP0108570, PW109612)

Organism: Bos taurus
Category: Metabolic

Description:
A triglyceride (TG, triacylglycerol, TAG, or triacylglyceride) is an ester derived from glycerol and three fatty acids. Triglycerides are the main constituents of body fat in humans and other animals, as well as vegetable fat. They are also present in the blood to enable the bidirectional transference of adipose fat and blood glucose from the liver, and are a major component of human skin oils (Wikipedia). De novo biosynthesis of triglycerides is also known as the phosphatidic acid pathway, and it is mainly associated with the liver and adipose tissue. All membrane-localized enzymes are coloured dark green in the image. First, dihydroxyacetone phosphate (or glycerone phosphate) from glycolysis is used by the cytosolic enzyme glycerol-3-phosphate dehydrogenase [NAD(+)] to synthesize sn-glycerol 3-phosphate. Second, the mitochondrial outer membrane enzyme glycerol-3-phosphate acyltransferase esterifies an acyl-group to the sn-1 position of sn-glycerol 3-phosphate to form 1-acyl-sn-glycerol 3-phosphate (lysophosphatidic acid or LPA). The next three steps are localized to the endoplasmic reticulum membrane. The enzyme 1-acyl-sn-glycerol-3-phosphate acyltransferase converts LPA into phosphatidic acid (1,2-diacyl-sn-glycerol 3-phosphate) by esterifying an acyl-group to the sn-2 position of the glycerol backbone. Next, magnesium-dependent phosphatidate phosphatase catalyzes the conversion of phosphatidic acid into diacylglycerol. Last, the enzyme diacylglycerol O-acyltransferase synthesizes triacylglycerol from diacylglycerol and a fatty acyl-CoA.

Reactions:
1. NADH + Dihydroxyacetone phosphate + Hydrogen Ion => NAD + Glycerol 3-phosphate; catalyst: Glycerol-3-phosphate dehydrogenase [NAD(+)], cytoplasmic (GPD1)
2. Decanoyl-CoA + Glycerol 3-phosphate => Coenzyme A + LPA(10:0/0:0); catalyst: Dihydroxyacetone phosphate acyltransferase (GNPAT)
3. Transport: LPA(10:0/0:0) [Mitochondrial Outer Membrane] => LPA(10:0/0:0) [Endoplasmic Reticulum Membrane]
4. Lauroyl-CoA + LPA(10:0/0:0) => Coenzyme A + PA(10:0/12:0); catalyst: 1-acyl-sn-glycerol-3-phosphate acyltransferase alpha (AGPAT1)
5. PA(10:0/12:0) + Water => DG(10:0/12:0/0:0) + Phosphate; catalyst: Lipin 1 (LPIN1)
6. Isononadecanoyl-CoA + DG(10:0/12:0/0:0) => Coenzyme A + TG(10:0/12:0/i-19:0); catalyst: Diacylglycerol O-acyltransferase 1 (DGAT1)

Linked pathways:
Glycolysis via Dihydroxyacetone phosphate

Proteins:
Glycerol-3-phosphate dehydrogenase [NAD(+)], cytoplasmic (GPD1, Q5EA88); Dihydroxyacetone phosphate acyltransferase (GNPAT, A4IF87); Lipin 1 (LPIN1, E1BPE8); Diacylglycerol O-acyltransferase 1 (DGAT1, Q8MK44); 1-acyl-sn-glycerol-3-phosphate acyltransferase alpha (AGPAT1, Q95JH2)

Metabolites:
Coenzyme A; DG(10:0/12:0/0:0); Decanoyl-CoA; Dihydroxyacetone phosphate; Glycerol 3-phosphate; Hydrogen Ion; Isononadecanoyl-CoA; LPA(10:0/0:0); Lauroyl-CoA; NAD; NADH; PA(10:0/12:0); Phosphate; TG(10:0/12:0/i-19:0); Water